One subsystem of AGORA2 Bacillus cereus VD196, a genome-scale metabolic model of Bacillus cereus VD196, version 2.01: 17 reactions and 33 genes.

- ATP + Erythritol <=> ADP + D-Erythritol 4-phosphate in the cytosol. ATP:erythritol 4-phosphotransferase, encoded by IKE_RS00120 or WP_000760011.1.
- D-Fructose 1-phosphate <=> Dihydroxyacetone phosphate + D-Glyceraldehyde in the cytosol. D-Fructose 1-Phosphate D-Glyceraldehyde-3-Phosphate-Lyase (EC 4.1.2.13), encoded by IKE_RS22660.
- ATP + D-Glyceraldehyde => ADP + Glyceraldehyde 3-phosphate + H+ in the cytosol. Triokinase (EC 2.7.1.28), encoded by IKE_RS31350 or IKE_RS01720 or IKE_RS06085 or WP_000869586.1 or IKE_RS19000 or IKE_RS16490.
- beta-D-fructofuranose 2,6-bisphosphate(4-) + H2O => D-Fructose 6-phosphate + phosphate in the cytosol. Fructose-2, 6-Bisphosphate 2-Phosphatase (EC 3.1.3.46), encoded by IKE_RS25455 or IKE_RS10580.
- ADP + D-Fructose 6-phosphate <=> AMP + D-Fructose 1,6-bisphosphate + H+ in the cytosol. ADP:D-fructose-6-phosphate 1-phosphotransferase, encoded by WP_001132865.1 or IKE_RS18390.
- D-Fructose 6-phosphate + ITP(3-) <=> D-Fructose 1,6-bisphosphate + H+ + IDP(3-) in the cytosol. ITP:D-fructose-6-phosphate 1-phosphotransferase, encoded by IKE_RS23560 or WP_000148218.1 or IKE_RS23555.
- D-Mannose 6-phosphate <=> D-Fructose 6-phosphate in the cytosol. Mannose-6-Phosphate Isomerase (EC 5.3.1.8), encoded by IKE_RS11065 or IKE_RS09740.
- D-Fructose 6-phosphate + UTP => D-Fructose 1,6-bisphosphate + H+ + UDP in the cytosol. UTP:D-Fructose-6-Phosphate 1-Phosphotransferase, encoded by IKE_RS23560 or WP_000148218.1 or IKE_RS23555.
- ATP + L-fucose => ADP + L-Fucose 1-phosphate + H+ in the cytosol. Fucokinase (EC 2.7.1.52), encoded by WP_000640859.1 or IKE_RS13995.
- L-fucose + NAD+ <=> L-Fucono-1,5-lactone + H+ + NADH in the cytosol. L-fucose:NAD+ 1-oxidoreductase, encoded by WP_000747210.1 or WP_016126244.1 or WP_016124972.1.
- GTP + H+ + D-Mannose 1-phosphate => GDP-alpha-D-mannose(2-) + Diphosphate in the cytosol. mannose-1-phosphate guanylyltransferase (EC 2.7.7.13), encoded by IKE_RS24545 or IKE_RS24545.
- GDP + H+ + D-Mannose 1-phosphate => GDP-alpha-D-mannose(2-) + phosphate in the cytosol. Mannose-1-Phosphate Guanylyltransferase (GDP) (EC 2.7.7.22), encoded by IKE_RS29920 or IKE_RS29920.
- D-Mannose 1-phosphate <=> D-Mannose 6-phosphate in the cytosol. Phosphomannomutase (EC 5.4.2.8), encoded by IKE_RS24545.
- H2O + NAD+ + Salicylaldehyde <=> 2 H+ + NADH + Salicylic acid, o-Hydroxybenzoic acid in the cytosol. salicylaldehyde:NAD+ oxidoreductase, encoded by WP_000414846.1 or IKE_RS06690 or WP_000591710.1 or IKE_RS14415.
- D-glucose <=> D-Fructose in the cytosol. xylose isomerase (EC 5.3.1.5), encoded by WP_016125631.1 or IKE_RS20500.
- ATP + D-Fructose => ADP + D-Fructose 6-phosphate + H+ in the cytosol. Hexokinase (D-Fructose:ATP) (EC 2.7.1.1, 2.7.1.4), encoded by IKE_RS18940 or WP_016125489.1.
- D-Tagatose 6-phosphate + UTP <=> H+ + D-Tagatose 1,6-biphosphate + UDP in the cytosol. UTP:D-Tagatose 6-phosphate 1-phosphotransferase, encoded by IKE_RS23560 or WP_000148218.1 or IKE_RS23555.

Genes: WP_001132865.1, IKE_RS18390, IKE_RS00120, WP_000760011.1, IKE_RS22660, IKE_RS25455, IKE_RS10580, WP_000640859.1, IKE_RS13995, IKE_RS18940, WP_016125489.1, IKE_RS23560, WP_000148218.1, IKE_RS23555, WP_000747210.1, WP_016126244.1, WP_016124972.1, IKE_RS24545, IKE_RS29920, IKE_RS11065, IKE_RS09740, WP_000414846.1, IKE_RS06690, WP_000591710.1, IKE_RS14415, IKE_RS31350, IKE_RS01720, IKE_RS06085, WP_000869586.1, IKE_RS19000, IKE_RS16490, WP_016125631.1, IKE_RS20500

Subsystem: Fructose and mannose metabolism